Pathway: Microbial metabolism in diverse environments - Oceanihabitans sp. IOP_32
KEGG pathway oci01120
Organism: Oceanihabitans sp. IOP_32 (Prokaryotes > Bacteria > Bacteroidota > Oceanihabitans)
The steps and any description are KEGG's general ones. This genome's genes are matched to them by orthology.
Only part of this genome's gene assignments is listed here.
Class: Pathway map

Pentose phosphate pathway, non-oxidative phase, fructose-6P => ribose-5P (module M00007, complete in this genome)
Step 1: D-Fructose 6-phosphate + D-Glyceraldehyde 3-phosphate <=> D-Erythrose 4-phosphate + D-Xylulose 5-phosphate (R01067, EC 2.2.1.1). Catalysed by transketolase: FEZ18_00805, FEZ18_00810.
Step 2: D-Erythrose 4-phosphate + D-Fructose 6-phosphate <=> Sedoheptulose 7-phosphate + D-Glyceraldehyde 3-phosphate. Sedoheptulose 7-phosphate + D-Glyceraldehyde 3-phosphate <=> D-Erythrose 4-phosphate + D-Fructose 6-phosphate (R08575, EC 2.2.1.2). Catalysed by transaldolase: fsa (FEZ18_00705).
Step 3: Sedoheptulose 7-phosphate + D-Glyceraldehyde 3-phosphate <=> D-Ribose 5-phosphate + D-Xylulose 5-phosphate (R01641, EC 2.2.1.1). Catalysed by transketolase: FEZ18_00805, FEZ18_00810.
Step 4: D-Xylulose 5-phosphate <=> D-Ribulose 5-phosphate. D-Ribulose 5-phosphate <=> D-Xylulose 5-phosphate (R01529, EC 5.1.3.1). Catalysed by ribulose-phosphate 3-epimerase: FEZ18_10050.
Step 5: D-Ribulose 5-phosphate <=> D-Ribose 5-phosphate. D-Ribose 5-phosphate <=> D-Ribulose 5-phosphate (R01056, EC 5.3.1.6). Catalysed by ribose 5-phosphate isomerase B: rpiB (FEZ18_06445).

Phosphate acetyltransferase-acetate kinase pathway, acetyl-CoA => acetate (module M00579, complete in this genome)
Step 1: Acetyl-CoA <=> Acetyl phosphate. Acetyl-CoA + Orthophosphate <=> CoA + Acetyl phosphate (R00230, EC 2.3.1.8). Catalysed by phosphate acetyltransferase: FEZ18_03270.
Step 2: Acetyl phosphate <=> Acetate. ATP + Acetate <=> ADP + Acetyl phosphate (R00315, EC 2.7.2.1). Catalysed by acetate kinase: FEZ18_03275, FEZ18_03280.

CAM (Crassulacean acid metabolism), light (module M00169, complete in this genome)
Step 1: (S)-Malate <=> Pyruvate + CO2. (S)-Malate + NADP+ <=> Pyruvate + CO2 + NADPH + H+ (R00216, EC 1.1.1.40). Catalysed by malate dehydrogenase (oxaloacetate-decarboxylating)(NADP+): FEZ18_04690.
Step 2: Pyruvate <=> Phosphoenolpyruvate. ATP + Pyruvate + Orthophosphate <=> AMP + Phosphoenolpyruvate + Diphosphate (R00206, EC 2.7.9.1). Catalysed by pyruvate, orthophosphate dikinase: FEZ18_02845.

Reductive pentose phosphate cycle (Calvin cycle) (module M00165, partly present)
Step 1: CO2 + D-Ribulose 1,5-bisphosphate <=> 3-Phospho-D-glycerate. Reaction R00024.
Step 2: 3-Phospho-D-glycerate <=> 3-Phospho-D-glyceroyl phosphate. ATP + 3-Phospho-D-glycerate <=> ADP + 3-Phospho-D-glyceroyl phosphate (R01512, EC 2.7.2.3). Catalysed by phosphoglycerate kinase: FEZ18_06535.
Step 3: 3-Phospho-D-glyceroyl phosphate <=> D-Glyceraldehyde 3-phosphate. D-Glyceraldehyde 3-phosphate + Orthophosphate + NAD+ <=> 3-Phospho-D-glyceroyl phosphate + NADH + H+ (R01061, EC 1.2.1.12, 1.2.1.59). Catalysed by glyceraldehyde 3-phosphate dehydrogenase (phosphorylating): FEZ18_00045, gap (FEZ18_11870), gap (FEZ18_12395); glyceraldehyde-3-phosphate dehydrogenase (NAD(P)+) (phosphorylating): FEZ18_08560. Alternatively: D-Glyceraldehyde 3-phosphate + Orthophosphate + NADP+ <=> 3-Phospho-D-glyceroyl phosphate + NADPH + H+ (R01063, EC 1.2.1.59). Catalysed by glyceraldehyde-3-phosphate dehydrogenase (NAD(P)+) (phosphorylating): FEZ18_08560.
Step 4: D-Glyceraldehyde 3-phosphate <=> Glycerone phosphate (R01015, EC 5.3.1.1). Catalysed by triosephosphate isomerase (TIM): FEZ18_09020.
Step 5: D-Glyceraldehyde 3-phosphate + Glycerone phosphate <=> D-Fructose 1,6-bisphosphate. D-Fructose 1,6-bisphosphate <=> Glycerone phosphate + D-Glyceraldehyde 3-phosphate (R01068, EC 4.1.2.13). Catalysed by fructose-bisphosphate aldolase, class I: FEZ18_08555.
Step 6: D-Fructose 1,6-bisphosphate <=> D-Fructose 6-phosphate. D-Fructose 1,6-bisphosphate + H2O <=> D-Fructose 6-phosphate + Orthophosphate (R00762, EC 3.1.3.11). Catalysed by fructose-1,6-bisphosphatase I: FEZ18_05555.
Step 7: D-Fructose 6-phosphate + D-Glyceraldehyde 3-phosphate <=> D-Erythrose 4-phosphate + D-Xylulose 5-phosphate. Reaction R01067 (FEZ18_00805, FEZ18_00810), as in step 1 of module M00007.
Step 8: D-Erythrose 4-phosphate + Glycerone phosphate <=> Sedoheptulose 1,7-bisphosphate. Sedoheptulose 1,7-bisphosphate <=> Glycerone phosphate + D-Erythrose 4-phosphate (R01829, EC 4.1.2.13). Catalysed by fructose-bisphosphate aldolase, class I: FEZ18_08555.
Step 9: From the product of step 7: D-Erythrose 4-phosphate + D-Fructose 6-phosphate <=> Sedoheptulose 7-phosphate + D-Glyceraldehyde 3-phosphate. Reaction R08575 (fsa), as in step 2 of module M00007.
Step 10: From the product of step 8: Sedoheptulose 1,7-bisphosphate <=> Sedoheptulose 7-phosphate. Reaction R01845.
Step 11: Sedoheptulose 7-phosphate + D-Glyceraldehyde 3-phosphate <=> D-Ribose 5-phosphate + D-Xylulose 5-phosphate. Reaction R01641 (FEZ18_00805, FEZ18_00810), as in step 3 of module M00007.
Step 12: D-Ribose 5-phosphate <=> D-Ribulose 5-phosphate. Reaction R01056 (rpiB), as in step 5 of module M00007.
Step 13: From the product of step 11: D-Xylulose 5-phosphate <=> D-Ribulose 5-phosphate. Reaction R01529 (FEZ18_10050), as in step 4 of module M00007.
Step 14: D-Ribulose 5-phosphate <=> D-Ribulose 1,5-bisphosphate. Reaction R01523.

Reductive citrate cycle (Arnon-Buchanan cycle) (module M00173, partly present)
Step 1: Acetyl-CoA <=> Pyruvate. Reaction R01196 or R10866.
Step 2: Pyruvate <=> Phosphoenolpyruvate. Reaction R00206 (FEZ18_02845), as in step 2 of module M00169.
Step 3: Phosphoenolpyruvate <=> Oxaloacetate. Orthophosphate + Oxaloacetate <=> H2O + Phosphoenolpyruvate + CO2 (R00345, EC 4.1.1.31). Catalysed by phosphoenolpyruvate carboxylase: FEZ18_07490.
Step 4: Oxaloacetate <=> (S)-Malate. Reaction R00342.
Step 5: (S)-Malate <=> Fumarate. (S)-Malate <=> Fumarate + H2O (R01082, EC 4.2.1.2). Catalysed by fumarate hydratase, class II: fumC (FEZ18_13825).
Step 6: Fumarate <=> Succinate. Quinone + Succinate <=> Hydroquinone + Fumarate (R02164, EC 1.3.5.1). Catalysed by succinate dehydrogenase flavoprotein subunit: FEZ18_07935, FEZ18_09335; succinate dehydrogenase iron-sulfur subunit: FEZ18_07940, FEZ18_09330; succinate dehydrogenase cytochrome b subunit: FEZ18_07930.
Step 7: Succinate <=> Succinyl-CoA. ATP + Succinate + CoA <=> ADP + Orthophosphate + Succinyl-CoA (R00405, EC 6.2.1.5). Catalysed by succinyl-CoA synthetase alpha subunit: sucD (FEZ18_13890); succinyl-CoA synthetase beta subunit: sucC (FEZ18_14490).
Step 8: Succinyl-CoA <=> 2-Oxoglutarate. Reaction R01197.
Step 9: 2-Oxoglutarate <=> Isocitrate. Isocitrate + NADP+ <=> 2-Oxoglutarate + CO2 + NADPH + H+ (R00267, EC 1.1.1.42). Catalysed by isocitrate dehydrogenase: FEZ18_01615.
Step 10: Isocitrate <=> cis-Aconitate. Isocitrate <=> cis-Aconitate + H2O (R01900, EC 4.2.1.3). Catalysed by aconitate hydratase: FEZ18_09630.
Step 11: cis-Aconitate <=> Citrate. Citrate <=> cis-Aconitate + H2O (R01325, EC 4.2.1.3). Catalysed by aconitate hydratase: FEZ18_09630.
Step 12: Citrate <=> (3S)-Citryl-CoA. Reaction R01322.
Step 13: (3S)-Citryl-CoA <=> Oxaloacetate + Acetyl-CoA. Reaction R00354.

Pentose phosphate pathway (Pentose phosphate cycle) (module M00004, partly present)
Step 1: beta-D-Glucose 6-phosphate <=> D-Glucono-1,5-lactone 6-phosphate. Reaction R02736 or R10907.
Step 2: D-Glucono-1,5-lactone 6-phosphate <=> 6-Phospho-D-gluconate. Reaction R02035.
Step 3: 6-Phospho-D-gluconate <=> D-Ribulose 5-phosphate. Reaction R01528 or R10221.
Step 4: D-Ribulose 5-phosphate <=> D-Xylulose 5-phosphate. Reaction R01529 (FEZ18_10050), as in step 4 of module M00007.
Step 5: From the product of step 3: D-Ribulose 5-phosphate <=> D-Ribose 5-phosphate. Reaction R01056 (rpiB), as in step 5 of module M00007.
Step 6: D-Ribose 5-phosphate + D-Xylulose 5-phosphate <=> Sedoheptulose 7-phosphate + D-Glyceraldehyde 3-phosphate. Reaction R01641 (FEZ18_00805, FEZ18_00810), as in step 3 of module M00007.
Step 7: Sedoheptulose 7-phosphate + D-Glyceraldehyde 3-phosphate <=> D-Erythrose 4-phosphate + D-Fructose 6-phosphate. Reaction R08575 (fsa), as in step 2 of module M00007.
Step 8: D-Erythrose 4-phosphate + D-Xylulose 5-phosphate <=> D-Fructose 6-phosphate + D-Glyceraldehyde 3-phosphate. Reaction R01067 (FEZ18_00805, FEZ18_00810), as in step 1 of module M00007.
Step 9: D-Fructose 6-phosphate <=> alpha-D-Glucose 6-phosphate. alpha-D-Glucose 6-phosphate <=> D-Fructose 6-phosphate (R13199, EC 5.3.1.9). Catalysed by glucose-6-phosphate isomerase: FEZ18_07755.
Step 10: alpha-D-Glucose 6-phosphate <=> beta-D-Glucose 6-phosphate (R02739, EC 5.3.1.9). Catalysed by glucose-6-phosphate isomerase: FEZ18_07755.

Semi-phosphorylative Entner-Doudoroff pathway, gluconate => glycerate-3P (module M00308, partly present)
Step 1: D-Gluconic acid <=> 2-Dehydro-3-deoxy-D-gluconate. Reaction R01538.
Step 2: 2-Dehydro-3-deoxy-D-gluconate <=> 2-Dehydro-3-deoxy-6-phospho-D-gluconate. ATP + 2-Dehydro-3-deoxy-D-gluconate <=> ADP + 2-Dehydro-3-deoxy-6-phospho-D-gluconate (R01541, EC 2.7.1.45). Catalysed by 2-dehydro-3-deoxygluconokinase: FEZ18_04435.
Step 3: 2-Dehydro-3-deoxy-6-phospho-D-gluconate <=> D-Glyceraldehyde 3-phosphate + Pyruvate (R05605, EC 4.1.2.14). Catalysed by 2-dehydro-3-deoxyphosphogluconate aldolase / (4S)-4-hydroxy-2-oxoglutarate aldolase: FEZ18_04440.
Step 4: D-Glyceraldehyde 3-phosphate <=> 3-Phospho-D-glyceroyl phosphate. Reaction R01061 (FEZ18_00045, gap, FEZ18_08560), as in step 3 of module M00165. Alternatively: Reaction R01063 (FEZ18_08560), as in step 3 of module M00165.
Step 5: 3-Phospho-D-glyceroyl phosphate <=> 3-Phospho-D-glycerate. Reaction R01512 (FEZ18_06535), as in step 2 of module M00165.

Further reactions
* Acetyl-CoA <=> Malonyl-CoA. ATP + Acetyl-CoA + HCO3- <=> ADP + Orthophosphate + Malonyl-CoA (R00742, EC 6.4.1.2). Catalysed by acetyl-CoA carboxylase, biotin carboxylase subunit: accC (FEZ18_06915); acetyl-CoA carboxylase carboxyl transferase subunit alpha: FEZ18_00785; acetyl-CoA carboxylase carboxyl transferase subunit beta: FEZ18_11625; acetyl-CoA carboxylase biotin carboxyl carrier protein: accB (FEZ18_06910).
* Propanoyl-CoA <=> (S)-Methylmalonyl-CoA. ATP + Propanoyl-CoA + HCO3- <=> ADP + Orthophosphate + (S)-Methylmalonyl-CoA (R01859, EC 6.4.1.3). Catalysed by propionyl-CoA carboxylase beta subunit: FEZ18_01040.
* (S)-Methylmalonyl-CoA <=> (R)-Methylmalonyl-CoA. (R)-Methylmalonyl-CoA <=> (S)-Methylmalonyl-CoA (R02765, EC 5.1.99.1). Catalysed by methylmalonyl-CoA/ethylmalonyl-CoA epimerase: mce (FEZ18_06820).
* (R)-Methylmalonyl-CoA <=> Succinyl-CoA (R00833, EC 5.4.99.2). Catalysed by methylmalonyl-CoA mutase: scpA (FEZ18_10870), FEZ18_10875.
* (S)-3-Hydroxybutanoyl-CoA <=> Acetoacetyl-CoA. (S)-3-Hydroxybutanoyl-CoA + NAD+ <=> Acetoacetyl-CoA + NADH + H+ (R01975, EC 1.1.1.35). Catalysed by 3-hydroxyacyl-CoA dehydrogenase: FEZ18_02870.
* Acetoacetyl-CoA <=> Acetyl-CoA. 2 Acetyl-CoA <=> CoA + Acetoacetyl-CoA (R00238, EC 2.3.1.16, 2.3.1.9). Catalysed by acetyl-CoA C-acetyltransferase: FEZ18_12135; acetyl-CoA acyltransferase: FEZ18_02890.
* 2-Hydroxymuconate semialdehyde <=> 2-Hydroxymuconate. 2-Hydroxymuconate semialdehyde + NAD+ + H2O <=> 2-Hydroxymuconate + NADH + H+ (R02762, EC 1.2.1.85). Catalysed by aminomuconate-semialdehyde/2-hydroxymuconate-6-semialdehyde dehydrogenase: FEZ18_11750.
* 4-Hydroxy-2-oxopentanoate <=> Pyruvate + Acetaldehyde. Acetaldehyde + Pyruvate <=> 4-Hydroxy-2-oxopentanoate (R00750, EC 4.1.3.39). Catalysed by 4-hydroxy 2-oxovalerate aldolase: FEZ18_06325.
* 2-Hydroxy-5-methyl-cis,cis-muconic semialdehyde <=> 2-Hydroxy-5-methyl-cis,cis-muconate. 2-Hydroxy-5-methyl-cis,cis-muconic semialdehyde + NAD+ + H2O <=> 2-Hydroxy-5-methyl-cis,cis-muconate + NADH + H+ (R05353, EC 1.2.1.85). Catalysed by aminomuconate-semialdehyde/2-hydroxymuconate-6-semialdehyde dehydrogenase: FEZ18_11750.
* (2S)-Ethylmalonyl-CoA <=> (2R)-Ethylmalonyl-CoA (R09979, EC 5.1.99.1). Catalysed by methylmalonyl-CoA/ethylmalonyl-CoA epimerase: mce.
* Oxaloacetate + Acetyl-CoA <=> Citrate. Citrate + CoA <=> Acetyl-CoA + H2O + Oxaloacetate (R00351, EC 2.3.3.1). Catalysed by citrate synthase: FEZ18_02960.
* Isocitrate <=> Oxalosuccinate. Isocitrate + NADP+ <=> Oxalosuccinate + NADPH + H+ (R01899, EC 1.1.1.42). Catalysed by isocitrate dehydrogenase: FEZ18_01615.
* Oxalosuccinate <=> 2-Oxoglutarate. Oxalosuccinate <=> 2-Oxoglutarate + CO2 (R00268, EC 1.1.1.42). Catalysed by isocitrate dehydrogenase: FEZ18_01615.
* 5-Oxopentanoate <=> Glutarate. 5-Oxopentanoate + NAD+ + H2O <=> Glutarate + NADH + H+ (R02401, EC 1.2.1.20). Catalysed by succinate-semialdehyde dehydrogenase / glutarate-semialdehyde dehydrogenase: FEZ18_01470.
* Glutaryl-CoA <=> Crotonoyl-CoA. Glutaryl-CoA + Electron-transferring flavoprotein <=> Crotonoyl-CoA + Reduced electron-transferring flavoprotein + CO2 (R02488, EC 1.3.8.6). Catalysed by glutaryl-CoA dehydrogenase: FEZ18_03830.
* L-2-Aminoadipate 6-semialdehyde <=> L-2-Aminoadipate (R13037). Catalysed by L-aminoadipate-semialdehyde dehydrogenase: FEZ18_05060.
* Glycine <=> L-Serine. 5,10-Methylenetetrahydrofolate + Glycine + H2O <=> Tetrahydrofolate + L-Serine (R00945, EC 2.1.2.1). Catalysed by glycine hydroxymethyltransferase: FEZ18_11945.
* 2-Phospho-D-glycerate <=> Phosphoenolpyruvate. 2-Phospho-D-glycerate <=> Phosphoenolpyruvate + H2O (R00658, EC 4.2.1.11). Catalysed by enolase 1/2/3: FEZ18_02965.
* 2-Hydroxy-6-ketononatrienedioate <=> 2-Hydroxy-2,4-pentadienoate. 2-Hydroxy-6-ketononatrienedioate + H2O <=> 2-Hydroxy-2,4-pentadienoate + Fumarate (R06789, EC 3.7.1.14). Catalysed by 2-hydroxy-6-oxonona-2,4-dienedioate hydrolase: FEZ18_03605.
* (3S)-3-Hydroxyadipyl-CoA <=> 3-Oxoadipyl-CoA. (3S)-3-Hydroxyadipyl-CoA + NAD+ <=> 3-Oxoadipyl-CoA + NADH + H+ (R06941, EC 1.1.1.157). Catalysed by 3-hydroxybutyryl-CoA dehydrogenase: FEZ18_11790.
* 3-Oxoadipyl-CoA <=> Succinyl-CoA. Succinyl-CoA + Acetyl-CoA <=> CoA + 3-Oxoadipyl-CoA (R00829, EC 2.3.1.16). Catalysed by acetyl-CoA acyltransferase: FEZ18_02890.
* Coenzyme M 7-mercaptoheptanoylthreonine-phosphate heterodisulfide <=> Coenzyme B + Coenzyme M. Coenzyme M 7-mercaptoheptanoylthreonine-phosphate heterodisulfide + Dihydromethanophenazine <=> Coenzyme B + Coenzyme M + Methanophenazine (R04540, EC 1.8.98.1). Catalysed by heterodisulfide reductase subunit D: FEZ18_01120.
* Acetate <=> Acetyl-CoA. ATP + Acetate + CoA <=> AMP + Diphosphate + Acetyl-CoA (R00235, EC 6.2.1.1). Catalysed by acetyl-CoA synthetase: acs (FEZ18_02225).
* Formate + Tetrahydrofolate <=> 10-Formyltetrahydrofolate. Tetrahydrofolate + Formate + ATP <=> ADP + Orthophosphate + 10-Formyltetrahydrofolate (R00943, EC 6.3.4.3). Catalysed by formate--tetrahydrofolate ligase: FEZ18_01925.
* 10-Formyltetrahydrofolate <=> 5,10-Methenyltetrahydrofolate. 5,10-Methenyltetrahydrofolate + H2O <=> 10-Formyltetrahydrofolate + H+ (R01655, EC 3.5.4.9). Catalysed by methylenetetrahydrofolate dehydrogenase (NADP+) / methenyltetrahydrofolate cyclohydrolase: FEZ18_12870.
* 5,10-Methenyltetrahydrofolate <=> 5,10-Methylenetetrahydrofolate. 5,10-Methylenetetrahydrofolate + NADP+ <=> 5,10-Methenyltetrahydrofolate + NADPH (R01220, EC 1.5.1.5). Catalysed by methylenetetrahydrofolate dehydrogenase (NADP+) / methenyltetrahydrofolate cyclohydrolase: FEZ18_12870.
* 5,10-Methylenetetrahydrofolate <=> 5-Methyltetrahydrofolate. 5-Methyltetrahydrofolate + NAD+ <=> 5,10-Methylenetetrahydrofolate + NADH + H+ (R07168, EC 1.5.1.54). Catalysed by methylenetetrahydrofolate reductase (NADH): metF (FEZ18_10035).
* L-Aspartate <=> 4-Phospho-L-aspartate. ATP + L-Aspartate <=> ADP + 4-Phospho-L-aspartate (R00480, EC 2.7.2.4). Catalysed by aspartate kinase: FEZ18_05565, FEZ18_07915; bifunctional aspartokinase / homoserine dehydrogenase 1: thrA (FEZ18_01265), thrA (FEZ18_09980).
* 4-Phospho-L-aspartate <=> L-Aspartate 4-semialdehyde. L-Aspartate 4-semialdehyde + Orthophosphate + NADP+ <=> 4-Phospho-L-aspartate + NADPH + H+ (R02291, EC 1.2.1.11). Catalysed by aspartate-semialdehyde dehydrogenase: FEZ18_07020.
* D-Galacturonate <=> D-Tagaturonate (R01983, EC 5.3.1.12). Catalysed by glucuronate isomerase: uxaC (FEZ18_04415).
* D-Fructose 6-phosphate <=> D-Fructose 1,6-bisphosphate. ATP + D-Fructose 6-phosphate <=> ADP + D-Fructose 1,6-bisphosphate (R00756, EC 2.7.1.11). Catalysed by 6-phosphofructokinase 1: FEZ18_08540, pfkA (FEZ18_11865).
* Oxaloacetate <=> Phosphoenolpyruvate. ATP + Oxaloacetate <=> ADP + Phosphoenolpyruvate + CO2 (R00341, EC 4.1.1.49). Catalysed by phosphoenolpyruvate carboxykinase (ATP): pckA (FEZ18_03935).
* Sulfate <=> Adenylyl sulfate. ATP + Sulfate <=> Diphosphate + Adenylyl sulfate (R00529, EC 2.7.7.4). Catalysed by sulfate adenylyltransferase subunit 1: FEZ18_10005; sulfate adenylyltransferase subunit 2: cysD (FEZ18_10000).
* 3'-Phosphoadenylyl sulfate <=> Sulfite. Thioredoxin + 3'-Phosphoadenylyl sulfate <=> Thioredoxin disulfide + Sulfite + Adenosine 3',5'-bisphosphate (R02021, EC 1.8.4.8). Catalysed by phosphoadenosine phosphosulfate reductase: FEZ18_09995.
* 2-Oxo-2,3-dihydrofuran-5-acetate <=> 3-Oxoadipate. 2-Oxo-2,3-dihydrofuran-5-acetate + H2O <=> 3-Oxoadipate (R02991, EC 3.1.1.24). Catalysed by 3-oxoadipate enol-lactonase: FEZ18_07440.
* (Z)-But-2-ene-1,2,3-tricarboxylate <=> (2S,3R)-3-Hydroxybutane-1,2,3-tricarboxylate. (2S,3R)-3-Hydroxybutane-1,2,3-tricarboxylate <=> (Z)-But-2-ene-1,2,3-tricarboxylate + H2O (R04425, EC 4.2.1.99). Catalysed by aconitate hydratase A / 2-methylisocitrate dehydratase: FEZ18_09630.
* Nitrous oxide <=> Nitrogen. Nitrogen + 2 Ferricytochrome c + H2O <=> Nitrous oxide + 2 Ferrocytochrome c + 2 H+ (R02804, EC 1.7.2.4). Catalysed by nitrous-oxide reductase: nosZ (FEZ18_05500).
* Acetaldehyde <=> Acetate. Acetaldehyde + NAD+ + H2O <=> Acetate + NADH + H+ (R00710, EC 1.2.1.3). Catalysed by aldehyde dehydrogenase (NAD+): FEZ18_07055.
* Succinate + 2-Hydroxy-2,4-pentadienoate <=> 2-Hydroxy-6-oxonona-2,4-diene-1,9-dioate. 2-Hydroxy-2,4-pentadienoate + Succinate <=> 2-Hydroxy-6-oxonona-2,4-diene-1,9-dioate + H2O (R02603, EC 3.7.1.14). Catalysed by 2-hydroxy-6-oxonona-2,4-dienedioate hydrolase: FEZ18_03605.
* Fumarate + Acetoacetate <=> 4-Fumarylacetoacetate. Acetoacetate + Fumarate <=> 4-Fumarylacetoacetate + H2O (R01364, EC 3.7.1.2). Catalysed by fumarylacetoacetase: fahA (FEZ18_11940).
* Pyruvate <=> Phosphoenolpyruvate. ATP + Pyruvate <=> ADP + Phosphoenolpyruvate (R00200, EC 2.7.1.40). Catalysed by pyruvate kinase: pyk (FEZ18_05740).
* Pyruvate <=> Acetyl-CoA. Pyruvate + CoA + NAD+ <=> Acetyl-CoA + CO2 + NADH + H+ (R00209, EC 1.2.1.104). Catalysed by pyruvate dehydrogenase E1 component subunit alpha: pdhA (FEZ18_08850); pyruvate dehydrogenase E1 component subunit beta: FEZ18_09805; dihydrolipoyl dehydrogenase: lpdA (FEZ18_11820), lpdA (FEZ18_12070); pyruvate dehydrogenase E2 component (dihydrolipoyllysine-residue acetyltransferase): FEZ18_08845.
* Pyruvate <=> Acetyl-CoA. Acetyl-CoA + Formate <=> CoA + Pyruvate (R00212, EC 2.3.1.54). Catalysed by formate C-acetyltransferase: pflB (FEZ18_02855).
* Succinate semialdehyde <=> Succinate. Succinate semialdehyde + NAD+ + H2O <=> Succinate + NADH + H+ (R00713, EC 1.2.1.16). Catalysed by succinate-semialdehyde dehydrogenase / glutarate-semialdehyde dehydrogenase: FEZ18_01470.
* Succinate semialdehyde <=> Succinate. Succinate semialdehyde + NADP+ + H2O <=> Succinate + NADPH + H+ (R00714, EC 1.2.1.16, 1.2.1.79). Catalysed by succinate-semialdehyde dehydrogenase / glutarate-semialdehyde dehydrogenase: FEZ18_01470.
* (S)-3-Hydroxybutanoyl-CoA <=> Acetoacetyl-CoA. (S)-3-Hydroxybutanoyl-CoA + NADP+ <=> Acetoacetyl-CoA + NADPH + H+ (R01976, EC 1.1.1.157). Catalysed by 3-hydroxybutyryl-CoA dehydrogenase: FEZ18_11790.
* 2-Oxoglutarate <=> Succinyl-CoA. 2-Oxoglutarate + CoA + NAD+ <=> Succinyl-CoA + CO2 + NADH + H+ (R08549, EC 1.2.1.105). Catalysed by 2-oxoglutarate dehydrogenase E1 component: FEZ18_05520; dihydrolipoyl dehydrogenase: lpdA; 2-oxoglutarate dehydrogenase E2 component (dihydrolipoamide succinyltransferase): odhB (FEZ18_05525), FEZ18_10675.
* L-Glutamate <=> L-Glutamyl-tRNA(Glu). tRNA(Glu) + L-Glutamate + ATP <=> L-Glutamyl-tRNA(Glu) + Diphosphate + AMP (R05578, EC 6.1.1.17). Catalysed by glutamyl-tRNA synthetase: FEZ18_06500.
* L-Glutamyl-tRNA(Glu) <=> (S)-4-Amino-5-oxopentanoate. L-Glutamyl-tRNA(Glu) + NADPH + H+ <=> (S)-4-Amino-5-oxopentanoate + tRNA(Glu) + NADP+ (R04109, EC 1.2.1.70). Catalysed by glutamyl-tRNA reductase: hemA (FEZ18_05815).
* (S)-4-Amino-5-oxopentanoate <=> 5-Aminolevulinate. 5-Aminolevulinate <=> (S)-4-Amino-5-oxopentanoate (R02272, EC 5.4.3.8). Catalysed by glutamate-1-semialdehyde 2,1-aminomutase: hemL (FEZ18_10205).
* 5-Aminolevulinate <=> Porphobilinogen. 2 5-Aminolevulinate <=> Porphobilinogen + 2 H2O (R00036, EC 4.2.1.24). Catalysed by porphobilinogen synthase: hemB (FEZ18_05790).
* Porphobilinogen <=> Hydroxymethylbilane. 4 Porphobilinogen + H2O <=> Hydroxymethylbilane + 4 Ammonia (R00084, EC 2.5.1.61). Catalysed by hydroxymethylbilane synthase: hemC (FEZ18_05810).
* Hydroxymethylbilane <=> Uroporphyrinogen III. Hydroxymethylbilane <=> Uroporphyrinogen III + H2O (R03165, EC 4.2.1.75). Catalysed by uroporphyrinogen-III synthase: FEZ18_03930.
* 3-Phospho-D-glycerate <=> 3-Phosphonooxypyruvate. 3-Phospho-D-glycerate + NAD+ <=> 3-Phosphonooxypyruvate + NADH + H+ (R01513, EC 1.1.1.95). Catalysed by D-3-phosphoglycerate dehydrogenase / 2-oxoglutarate reductase: FEZ18_05585, FEZ18_13185.
* D-Glyceraldehyde 3-phosphate <=> 3-Phospho-D-glycerate. D-Glyceraldehyde 3-phosphate + NADP+ + H2O <=> 3-Phospho-D-glycerate + NADPH + H+ (R01058, EC 1.2.1.9). Catalysed by glyceraldehyde-3-phosphate dehydrogenase (NADP+): FEZ18_09880.
* D-Ribose 5-phosphate <=> 5-Phospho-alpha-D-ribose 1-diphosphate. ATP + D-Ribose 5-phosphate <=> AMP + 5-Phospho-alpha-D-ribose 1-diphosphate (R01049, EC 2.7.6.1). Catalysed by ribose-phosphate pyrophosphokinase: FEZ18_07135, FEZ18_08505.
* L-Serine <=> O-Acetyl-L-serine. L-Serine + Acetyl-CoA <=> O-Acetyl-L-serine + CoA (R00586, EC 2.3.1.30). Catalysed by serine O-acetyltransferase: FEZ18_10015.
* L-Serine <=> 5,10-Methylenetetrahydromethanopterin. L-Serine + 5,6,7,8-Tetrahydromethanopterin <=> 5,10-Methylenetetrahydromethanopterin + Glycine + H2O (R09099, EC 2.1.2.1). Catalysed by glycine hydroxymethyltransferase: FEZ18_11945.
* 2-Phospho-D-glycerate <=> 3-Phospho-D-glycerate (R01518, EC 5.4.2.12). Catalysed by 2,3-bisphosphoglycerate-independent phosphoglycerate mutase: FEZ18_01155.
* alpha-D-Glucose 6-phosphate <=> beta-D-Fructose 6-phosphate (R02740, EC 5.3.1.9). Catalysed by glucose-6-phosphate isomerase: FEZ18_07755.
* Homogentisate <=> 4-Maleylacetoacetate. Homogentisate + Oxygen <=> 4-Maleylacetoacetate (R02519, EC 1.13.11.5). Catalysed by homogentisate 1,2-dioxygenase: FEZ18_07730.
* L-Aspartate 4-semialdehyde <=> (2S,4S)-4-Hydroxy-2,3,4,5-tetrahydrodipicolinate. L-Aspartate 4-semialdehyde + Pyruvate <=> (2S,4S)-4-Hydroxy-2,3,4,5-tetrahydrodipicolinate + H2O (R10147, EC 4.3.3.7). Catalysed by 4-hydroxy-tetrahydrodipicolinate synthase: FEZ18_14550.
* 3-Hydroxypimeloyl-CoA <=> 3-Oxopimeloyl-CoA. 3-Hydroxypimeloyl-CoA + NAD+ <=> 3-Oxopimeloyl-CoA + NADH + H+ (R05305, EC 1.1.1.35). Catalysed by 3-hydroxyacyl-CoA dehydrogenase: FEZ18_02870.
* 3-Oxopimeloyl-CoA <=> Glutaryl-CoA. 3-Oxopimeloyl-CoA + CoA <=> Glutaryl-CoA + Acetyl-CoA (R05586, EC 2.3.1.16). Catalysed by acetyl-CoA acyltransferase: FEZ18_02890.
* Urea <=> HCO3- + Ammonia. Urea + 2 H2O <=> HCO3- + 2 Ammonia (R13420, EC 3.5.1.5). Catalysed by urease subunit alpha: ureC (FEZ18_10270); urease subunit beta: FEZ18_10265; urease subunit gamma: FEZ18_10260.
* Ammonia <=> L-Glutamine. ATP + L-Glutamate + Ammonia <=> ADP + Orthophosphate + L-Glutamine (R00253, EC 6.3.1.2). Catalysed by glutamine synthetase: FEZ18_01525.
* 3'-Phosphoadenylyl sulfate <=> Adenylyl sulfate. 3'-Phosphoadenylyl sulfate + H2O <=> Adenylyl sulfate + Orthophosphate (R00508, EC 3.1.3.7). Catalysed by bifunctional oligoribonuclease and PAP phosphatase NrnA: FEZ18_01555.
* Thiosulfate <=> Sulfite. Thiosulfate + Cyanide ion <=> Sulfite + Thiocyanate (R01931, EC 2.8.1.1). Catalysed by thiosulfate/3-mercaptopyruvate sulfurtransferase: FEZ18_01055.
* UDP-glucose <=> UDP-glucuronate. UDP-glucose + H2O + 2 NAD+ <=> UDP-glucuronate + 2 NADH + 2 H+ (R00286, EC 1.1.1.22). Catalysed by UDPglucose 6-dehydrogenase: FEZ18_06275.
* O-Phospho-L-serine <=> L-Serine. O-Phospho-L-serine + H2O <=> L-Serine + Orthophosphate (R00582, EC 3.1.3.3). Catalysed by phosphoserine phosphatase: serB (FEZ18_01100).
* (R)-Lactate <=> Pyruvate. (R)-Lactate + NAD+ <=> Pyruvate + NADH + H+ (R00704, EC 1.1.1.28). Catalysed by D-lactate dehydrogenase: FEZ18_08535.
* D-Fructose 1-phosphate <=> Glycerone phosphate. D-Fructose 1-phosphate <=> Glycerone phosphate + D-Glyceraldehyde (R02568, EC 4.1.2.13). Catalysed by fructose-bisphosphate aldolase, class I: FEZ18_08555.
* D-Glucose 1-phosphate <=> alpha-D-Glucose. D-Glucose 1-phosphate + H2O <=> alpha-D-Glucose + Orthophosphate (R00947, EC 3.1.3.10). Catalysed by glucose-1-phosphatase: FEZ18_14605.
* alpha-D-Glucose <=> beta-D-Glucose (R01602, EC 5.1.3.3). Catalysed by aldose 1-epimerase: FEZ18_03305.
* beta-D-Glucose <=> beta-D-Glucose 6-phosphate. ATP + beta-D-Glucose <=> ADP + beta-D-Glucose 6-phosphate (R01600, EC 2.7.1.2). Catalysed by glucokinase: glk (FEZ18_01350).
* alpha-D-Glucose <=> alpha-D-Glucose 6-phosphate. ATP + alpha-D-Glucose <=> ADP + alpha-D-Glucose 6-phosphate (R01786, EC 2.7.1.2). Catalysed by glucokinase: glk.
* D-Glucose 1-phosphate <=> alpha-D-Glucose 6-phosphate (R00959, EC 5.4.2.2). Catalysed by phosphoglucomutase: FEZ18_02585.
* Butanoyl-CoA <=> Crotonoyl-CoA. Butanoyl-CoA + NAD+ <=> Crotonoyl-CoA + NADH + H+ (R01171, EC 1.3.1.44). Catalysed by enoyl-[acyl-carrier protein] reductase / trans-2-enoyl-CoA reductase (NAD+): FEZ18_11825.
* D-Glucuronate <=> D-Fructuronate (R01482, EC 5.3.1.12). Catalysed by glucuronate isomerase: uxaC.
* Pyridoxamine <=> Pyridoxal. Pyridoxamine + H2O + Oxygen <=> Pyridoxal + Ammonia + Hydrogen peroxide (R01710, EC 1.4.3.5). Catalysed by pyridoxamine 5'-phosphate oxidase: pdxH (FEZ18_12605).
* Pyridoxine <=> Pyridoxal. Pyridoxine + Oxygen <=> Pyridoxal + Hydrogen peroxide (R01711, EC 1.4.3.5). Catalysed by pyridoxamine 5'-phosphate oxidase: pdxH.
* L-Homoserine <=> O-Phospho-L-homoserine. ATP + L-Homoserine <=> ADP + O-Phospho-L-homoserine (R01771, EC 2.7.1.39). Catalysed by homoserine kinase: FEZ18_01270.
* O-Phospho-L-homoserine <=> L-Threonine. O-Phospho-L-homoserine + H2O <=> L-Threonine + Orthophosphate (R01466, EC 4.2.3.1). Catalysed by threonine synthase: thrC (FEZ18_01275).
* L-Threonine <=> Glycine. L-Threonine <=> Glycine + Acetaldehyde (R00751, EC 4.1.2.48). Catalysed by threonine aldolase: FEZ18_14450.
* L-Homoserine <=> L-Aspartate 4-semialdehyde. L-Homoserine + NAD+ <=> L-Aspartate 4-semialdehyde + NADH + H+ (R01773, EC 1.1.1.3). Catalysed by bifunctional aspartokinase / homoserine dehydrogenase 1: thrA.
* L-Homoserine <=> L-Aspartate 4-semialdehyde. L-Homoserine + NADP+ <=> L-Aspartate 4-semialdehyde + NADPH + H+ (R01775, EC 1.1.1.3). Catalysed by bifunctional aspartokinase / homoserine dehydrogenase 1: thrA.
* LL-2,6-Diaminoheptanedioate <=> meso-2,6-Diaminoheptanedioate (R02735, EC 5.1.1.7). Catalysed by diaminopimelate epimerase: FEZ18_00035.
* meso-2,6-Diaminoheptanedioate <=> L-Lysine. meso-2,6-Diaminoheptanedioate <=> L-Lysine + CO2 (R00451, EC 4.1.1.20). Catalysed by diaminopimelate decarboxylase: lysA (FEZ18_00550).
* D-Allose 6-phosphate <=> D-Allulose 6-phosphate (R09030, EC 5.3.1.6). Catalysed by ribose 5-phosphate isomerase B: rpiB.
* 3-Hydroxy-3-(4-methylpent-3-en-1-yl)glutaryl-CoA <=> 7-Methyl-3-oxo-6-octenoyl-CoA. 3-Hydroxy-3-(4-methylpent-3-en-1-yl)glutaryl-CoA <=> 7-Methyl-3-oxo-6-octenoyl-CoA + Acetate (R08090, EC 4.1.3.4). Catalysed by hydroxymethylglutaryl-CoA lyase: FEZ18_09395.
* 7-Methyl-3-oxo-6-octenoyl-CoA <=> 5-Methylhex-4-enoyl-CoA + Acetyl-CoA. 7-Methyl-3-oxo-6-octenoyl-CoA + CoA <=> 5-Methylhex-4-enoyl-CoA + Acetyl-CoA (R08091, EC 2.3.1.16). Catalysed by acetyl-CoA acyltransferase: FEZ18_02890.
* 5-Methyl-3-oxo-4-hexenoyl-CoA <=> 3-Methylcrotonyl-CoA. 5-Methyl-3-oxo-4-hexenoyl-CoA + CoA <=> 3-Methylcrotonyl-CoA + Acetyl-CoA (R08095, EC 2.3.1.16). Catalysed by acetyl-CoA acyltransferase: FEZ18_02890.
* O-Phospho-L-serine <=> 3-Phosphonooxypyruvate. O-Phospho-L-serine + 2-Oxoglutarate <=> 3-Phosphonooxypyruvate + L-Glutamate (R04173, EC 2.6.1.52). Catalysed by phosphoserine aminotransferase: serC (FEZ18_13190).
* 2,3,4,5-Tetrahydrodipicolinate <=> (2S,4S)-4-Hydroxy-2,3,4,5-tetrahydrodipicolinate. 2,3,4,5-Tetrahydrodipicolinate + NAD+ + H2O <=> (2S,4S)-4-Hydroxy-2,3,4,5-tetrahydrodipicolinate + NADH + H+ (R04198, EC 1.17.1.8). Catalysed by 4-hydroxy-tetrahydrodipicolinate reductase: dapB (FEZ18_10850).
* 2,3,4,5-Tetrahydrodipicolinate <=> (2S,4S)-4-Hydroxy-2,3,4,5-tetrahydrodipicolinate. 2,3,4,5-Tetrahydrodipicolinate + NADP+ + H2O <=> (2S,4S)-4-Hydroxy-2,3,4,5-tetrahydrodipicolinate + NADPH + H+ (R04199, EC 1.17.1.8). Catalysed by 4-hydroxy-tetrahydrodipicolinate reductase: dapB.
* 2,3,4,5-Tetrahydrodipicolinate <=> N-Succinyl-2-L-amino-6-oxoheptanedioate. Succinyl-CoA + 2,3,4,5-Tetrahydrodipicolinate + H2O <=> CoA + N-Succinyl-2-L-amino-6-oxoheptanedioate (R04365, EC 2.3.1.117). Catalysed by 2,3,4,5-tetrahydropyridine-2,6-dicarboxylate N-succinyltransferase: FEZ18_00485.
* N-Succinyl-LL-2,6-diaminoheptanedioate <=> N-Succinyl-2-L-amino-6-oxoheptanedioate. N-Succinyl-LL-2,6-diaminoheptanedioate + 2-Oxoglutarate <=> N-Succinyl-2-L-amino-6-oxoheptanedioate + L-Glutamate (R04475, EC 2.6.1.17). Catalysed by acetylornithine/N-succinyldiaminopimelate aminotransferase: FEZ18_02360, FEZ18_09905.
* Chloroacetaldehyde <=> Chloroacetic acid. Chloroacetaldehyde + NAD+ + H2O <=> Chloroacetic acid + NADH + H+ (R05286, EC 1.2.1.3). Catalysed by aldehyde dehydrogenase (NAD+): FEZ18_07055.
* trans-3-Chloroallyl aldehyde <=> trans-3-Chloroacrylic acid. trans-3-Chloroallyl aldehyde + H2O <=> trans-3-Chloroacrylic acid + 2 H+ (R05237, EC 1.2.1.3). Catalysed by aldehyde dehydrogenase (NAD+): FEZ18_07055.
* cis-3-Chloroallyl aldehyde <=> cis-3-Chloroacrylic acid. cis-3-Chloroallyl aldehyde + H2O <=> cis-3-Chloroacrylic acid + 2 H+ (R05238, EC 1.2.1.3). Catalysed by aldehyde dehydrogenase (NAD+): FEZ18_07055.
* Benzoylacetyl-CoA <=> Benzoyl-CoA. Benzoylacetyl-CoA + CoA <=> Benzoyl-CoA + Acetyl-CoA (R05506, EC 2.3.1.16). Catalysed by acetyl-CoA acyltransferase: FEZ18_02890.
* D-Mannonate <=> 2-Dehydro-3-deoxy-D-gluconate. D-Mannonate <=> 2-Dehydro-3-deoxy-D-gluconate + H2O (R05606, EC 4.2.1.8). Catalysed by mannonate dehydratase: uxuA (FEZ18_04410).
* 3,24-Dioxocholest-4-en-26-oyl-CoA <=> 3-Oxochol-4-en-24-oyl-CoA. 3,24-Dioxocholest-4-en-26-oyl-CoA + CoA <=> 3-Oxochol-4-en-24-oyl-CoA + Propanoyl-CoA (R13467, EC 2.3.1.16). Catalysed by acetyl-CoA acyltransferase: FEZ18_02890.
* 3,22-Dioxochol-4-en-24-oyl-CoA <=> 3-Oxopregnene-20-carboxyl-CoA. 3,22-Dioxochol-4-en-24-oyl-CoA + CoA <=> 3-Oxopregnene-20-carboxyl-CoA + Acetyl-CoA (R13471, EC 2.3.1.16). Catalysed by acetyl-CoA acyltransferase: FEZ18_02890.
* 3-[(3aS,4S,5R,7aS)-5-Hydroxy-7a-methyl-1-oxooctahydro-1H-inden-4-yl]-3-oxopropanoyl-CoA <=> (3aS,4S,5R,7aS)-5-Hydroxy-7a-methyl-1-oxooctahydro-1H-indene-4-carboxyl-CoA + Acetyl-CoA. 3-[(3aS,4S,5R,7aS)-5-Hydroxy-7a-methyl-1-oxooctahydro-1H-inden-4-yl]-3-oxopropanoyl-CoA + CoA <=> (3aS,4S,5R,7aS)-5-Hydroxy-7a-methyl-1-oxooctahydro-1H-indene-4-carboxyl-CoA + Acetyl-CoA (R13479, EC 2.3.1.16). Catalysed by acetyl-CoA acyltransferase: FEZ18_02890.
* 9-Carboxy-6-methyl-3,7-dioxononanoyl-CoA <=> 7-Carboxy-4-methyl-5-oxoheptanoyl-CoA. 9-Carboxy-6-methyl-3,7-dioxononanoyl-CoA + CoA <=> 7-Carboxy-4-methyl-5-oxoheptanoyl-CoA + Acetyl-CoA (R13483, EC 2.3.1.16). Catalysed by acetyl-CoA acyltransferase: FEZ18_02890.

Modules complete in this genome
* Pentose phosphate pathway, non-oxidative phase, fructose-6P => ribose-5P (M00007)
* Phosphate acetyltransferase-acetate kinase pathway, acetyl-CoA => acetate (M00579)
* CAM (Crassulacean acid metabolism), light (M00169)
